Nucleotide Salvage Pathway in Orientia chuto str Dubai
Subsystem of EMBL GEMs Orientia chuto str Dubai, a genome-scale metabolic model of Orientia chuto str Dubai. It holds 28 reactions and 11 genes.
The model file names no subsystems; reactions are grouped by the subsystem or pathway that their identifiers have in BiGG, VMH, KEGG or MetaCyc, so a group may be only a fragment of its pathway.

reaction | equation | compartment | EC | gene rule | PMID
ADK1: Adenylate kinase | AMP + ATP <=> 2 ADP | cytosol | 2.7.4.3 | WP_045797507.1 | -
ADK3: Adentylate kinase (GTP) | AMP + GTP <=> ADP + GDP | cytosol | 2.7.4.4 | WP_045797507.1 | -
ADNK1: Adenosine kinase | Adenosine + ATP => ADP + AMP + H+ | cytosol | 2.7.1.74 | WP_045797507.1 | -
CSND: Cytosine deaminase | Cytosine + H+ + H2O => Ammonium + Uracil | cytosol | 3.5.4.1 | - | -
CYTDK1: ATP:cytidine 5'-phosphotransferase | ATP + Cytidine => ADP + CMP + H+ | cytosol | 2.7.1.48 | - | -
CYTK1: Cytidylate kinase (CMP) | ATP + CMP <=> ADP + CDP | cytosol | 2.7.4.25 | WP_045797292.1 | -
NDPK3: Nucleoside-diphosphate kinase (ATP:CDP) | ATP + CDP <=> ADP + CTP | cytosol | 2.7.4.6 | WP_045797087.1 | -
RNDR3: Ribonucleoside-diphosphate reductase (CDP) | CDP + Reduced thioredoxin => DCDP + H2O + Oxidized thioredoxin | cytosol | 1.17.4.1 | WP_045797018.1 or WP_045797204.1 or (WP_045797017.1 and WP_045797018.1) | -
CYTK2: Cytidylate kinase (dCMP) | ATP + DCMP <=> ADP + DCDP | cytosol | 2.7.4.25 | WP_045797292.1 | -
NDPK7: Nucleoside-diphosphate kinase (ATP:dCDP) | ATP + DCDP <=> ADP + DCTP | cytosol | 2.7.4.6 | WP_045797087.1 | -
DCTPD: DCTP deaminase | DCTP + H+ + H2O => DUTP + Ammonium | cytosol | 3.5.4.13 | WP_045797528.1 | -
DUTPDP: DUTP diphosphatase | DUTP + H2O => DUMP + H+ + Diphosphate | cytosol | 3.6.1.23 | WP_045797061.1 | -
URIDK2r: Uridylate kinase (dUMP) | ATP + DUMP <=> ADP + DUDP | cytosol | 2.7.4.9 | WP_045797292.1 | -
NDPK6: Nucleoside-diphosphate kinase (ATP:dUDP) | ATP + DUDP <=> ADP + DUTP | cytosol | 2.7.4.6 | WP_045797087.1 | -
DADK: Deoxyadenylate kinase | ATP + DAMP <=> ADP + DADP | cytosol | 2.7.4.3 | WP_045797092.1 or WP_045797507.1 | -
NDPK8: Nucleoside-diphosphate kinase (ATP:dADP) | ATP + DADP <=> ADP + DATP | cytosol | 2.7.4.6 | WP_045797087.1 | -
DGK1: Deoxyguanylate kinase (dGMP:ATP) | ATP + DGMP <=> ADP + DGDP | cytosol | 2.7.4.8 | WP_045797289.1 | -
NDPK5: Nucleoside-diphosphate kinase (ATP:dGDP) | ATP + DGDP <=> ADP + DGTP | cytosol | 2.7.4.6 | WP_045797087.1 | -
DTMPK: DTMP kinase | ATP + DTMP <=> ADP + DTDP | cytosol | 2.7.4.9 | WP_045797540.1 | -
NDPK4: Nucleoside-diphosphate kinase (ATP:dTDP) | ATP + DTDP <=> ADP + DTTP | cytosol | 2.7.4.6 | WP_045797087.1 | -
GK1: Guanylate kinase (GMP:ATP) | ATP + GMP <=> ADP + GDP | cytosol | 2.7.4.8 | WP_045797289.1 | -
NDPK1: Nucleoside-diphosphate kinase (ATP:GDP) | ATP + GDP <=> ADP + GTP | cytosol | 2.7.4.6 | WP_045797087.1 | -
NDPK2: Nucleoside-diphosphate kinase (ATP:UDP) | ATP + UDP <=> ADP + UTP | cytosol | 2.7.4.6 | WP_045797087.1 | -
NTD8: 5'-nucleotidase (dGMP) | DGMP + H2O => Deoxyguanosine + Phosphate | cytosol | 3.1.3.89 | - | -
RNDR1: Ribonucleoside-diphosphate reductase (ADP) | ADP + Reduced thioredoxin => DADP + H2O + Oxidized thioredoxin | cytosol | 1.17.4.1 | WP_045797018.1 or WP_045797204.1 or (WP_045797017.1 and WP_045797018.1) | -
RNDR2: Ribonucleoside-diphosphate reductase (GDP) | GDP + Reduced thioredoxin => DGDP + H2O + Oxidized thioredoxin | cytosol | 1.17.4.1 | WP_045797018.1 or WP_045797204.1 or (WP_045797017.1 and WP_045797018.1) | -
RNDR4: Ribonucleoside-diphosphate reductase (UDP) | Reduced thioredoxin + UDP => DUDP + H2O + Oxidized thioredoxin | cytosol | 1.17.4.1 | WP_045797018.1 or WP_045797204.1 or (WP_045797017.1 and WP_045797018.1) | -
UMPK: UMP kinase | ATP + UMP <=> ADP + UDP | cytosol | 2.7.4.4 | WP_045797292.1 | -